Path2Models BMID000000140454: genome-scale metabolic model of Bradyrhizobium japonicum (strain USDA 110)
Generated automatically from KEGG and MetaCyc with the SuBliMinaL Toolbox for the Path2Models project (PMID 24180668). The file also holds 2480 placeholder transport steps without genes, one for each metabolite, which are not listed.

The model has 2592 reactions, 4895 metabolites and 2864 genes. Metabolites by compartment: intracellular 2431, extracellular 2431, biomass 33.
The model assigns no subsystems; reactions are grouped by the KEGG pathway of their KEGG reaction, so a group may be only a fragment of its pathway. Arrows are two-way because the pipeline did not curate directions.

Subsystems (reactions, genes):
- Reactions with no subsystem: 1002, 1144
- Purine metabolism: 89, 158
- Pyrimidine metabolism: 70, 90
- Arginine and proline metabolism: 58, 138
- Porphyrin and chlorophyll metabolism: 54, 61
- Pyruvate metabolism: 48, 128
- Glyoxylate and dicarboxylate metabolism: 47, 140
- Glycine, serine and threonine metabolism: 46, 89
- Fatty acid biosynthesis: 45, 65
- Glycolysis / Gluconeogenesis: 42, 125
- Chlorocyclohexane and chlorobenzene degradation: 38, 27
- Amino sugar and nucleotide sugar metabolism: 37, 75
- Cysteine and methionine metabolism: 37, 75
- Valine, leucine and isoleucine degradation: 36, 89
- Carbon fixation pathways in prokaryotes: 36, 143
- Methane metabolism: 35, 136
- Benzoate degradation: 35, 105
- Aminobenzoate degradation: 35, 75
- Butanoate metabolism: 33, 119
- Pentose phosphate pathway: 32, 80
- Fatty acid degradation: 32, 132
- Tyrosine metabolism: 32, 63
- Alanine, aspartate and glutamate metabolism: 32, 77
- Starch and sucrose metabolism: 31, 43
- Phenylalanine, tyrosine and tryptophan biosynthesis: 31, 66
- Nitrogen metabolism: 30, 70
- Propanoate metabolism: 28, 84
- Ubiquinone and other terpenoid-quinone biosynthesis: 28, 25
- Folate biosynthesis: 28, 26
- Phenylalanine metabolism: 27, 91
- Citrate cycle (TCA cycle): 26, 58
- One carbon pool by folate: 26, 26
- Glycerophospholipid metabolism: 26, 42
- Aminoacyl-tRNA biosynthesis: 26, 62
- Tryptophan metabolism: 25, 79
- Carbon fixation in photosynthetic organisms: 24, 77
- Valine, leucine and isoleucine biosynthesis: 24, 55
- Nicotinate and nicotinamide metabolism: 24, 40
- Pantothenate and CoA biosynthesis: 23, 75
- Polycyclic aromatic hydrocarbon degradation: 23, 22
- Histidine metabolism: 22, 41
- Fructose and mannose metabolism: 20, 54
- Fatty acid elongation: 20, 82
- Limonene and pinene degradation: 19, 25
- Sulfur metabolism: 18, 37
- Vitamin B6 metabolism: 18, 18
- Galactose metabolism: 17, 35
- Glutathione metabolism: 17, 49
- Lipopolysaccharide biosynthesis: 17, 21
- Terpenoid backbone biosynthesis: 16, 37
- Lysine biosynthesis: 16, 42
- Biotin metabolism: 16, 35
- Pentose and glucuronate interconversions: 15, 30
- beta-Alanine metabolism: 15, 49
- Chloroalkane and chloroalkene degradation: 15, 37
- Naphthalene degradation: 15, 15
- Peptidoglycan biosynthesis: 14, 24
- Toluene degradation: 14, 20
- Biosynthesis of unsaturated fatty acids: 13, 42
- Cyanoamino acid metabolism: 13, 26
- Dioxin degradation: 13, 26
- Styrene degradation: 12, 43
- Thiamine metabolism: 12, 16
- Riboflavin metabolism: 12, 13
- Lysine degradation: 11, 63
- Fluorobenzoate degradation: 11, 9
- Atrazine degradation: 10, 13
- Bisphenol degradation: 10, 20
- Selenocompound metabolism: 10, 18
- Glycerolipid metabolism: 10, 18
- alpha-Linolenic acid metabolism: 10, 37
- Ascorbate and aldarate metabolism: 9, 28
- Furfural degradation: 8, 7
- Phosphonate and phosphinate metabolism: 8, 14
- Inositol phosphate metabolism: 7, 11
- Taurine and hypotaurine metabolism: 7, 25
- D-Glutamine and D-glutamate metabolism: 7, 27
- C5-Branched dibasic acid metabolism: 7, 24
- Xylene degradation: 7, 24
- Phenylpropanoid biosynthesis: 7, 6
- Geraniol degradation: 6, 22
- Tropane, piperidine and pyridine alkaloid biosynthesis: 6, 14
- Caprolactam degradation: 6, 22
- Steroid degradation: 6, 1
- Synthesis and degradation of ketone bodies: 5, 28
- Streptomycin biosynthesis: 5, 13
- Nitrotoluene degradation: 4, 17
- Lipoic acid metabolism: 4, 3
- Glucosinolate biosynthesis: 3, 4
- Isoquinoline alkaloid biosynthesis: 3, 5
- D-Arginine and D-ornithine metabolism: 3, 1
- D-Alanine metabolism: 3, 9
- Arachidonic acid metabolism: 3, 9
- Carotenoid biosynthesis: 3, 4
- Retinol metabolism: 3, 9
- Biosynthesis of siderophore group nonribosomal peptides: 3, 4
- Flavonoid biosynthesis: 3, 2
- Novobiocin biosynthesis: 2, 6
- Butirosin and neomycin biosynthesis: 2, 2
- Ethylbenzene degradation: 2, 5
- Sesquiterpenoid and triterpenoid biosynthesis: 2, 2
- Primary bile acid biosynthesis: 2, 2
- Penicillin and cephalosporin biosynthesis: 2, 6
- Monoterpenoid biosynthesis: 2, 0
- Linoleic acid metabolism: 2, 9
- Benzoxazinoid biosynthesis: 1, 3
- Polyketide sugar unit biosynthesis: 1, 3
- Biosynthesis of vancomycin group antibiotics: 1, 3
- Tetracycline biosynthesis: 1, 6
- Aflatoxin biosynthesis: 1, 6
- Zeatin biosynthesis: 1, 1
- N-Glycan biosynthesis: 1, 2
- Steroid hormone biosynthesis: 1, 1
- Stilbenoid, diarylheptanoid and gingerol biosynthesis: 1, 7
- Biosynthesis of ansamycins: 1, 6

Biomass reaction BIOMASS_REACTION: glycine + L-tyrosine zwitterion + L-aspartate(1-) + L-lysinium(1+) + L-threonine zwitterion + L-isoleucine zwitterion + L-leucine zwitterion + L-valine zwitterion + L-argininium(1+) + L-asparagine zwitterion + glutamate(1-) + L-glutamine zwitterion + L-proline + L-histidine zwitterion + L-alanine zwitterion + L-serine + L-cysteine zwitterion + L-methionine zwitterion + L-phenylalanine + L-tryptophan zwitterion + AMP + GMP(3-) + CMP + UMP(2-) + dAMP + dGMP(2-) + dCMP(2-) + dTMP + glycogen + ATP => ADP + phosphate + biomass